A KEGG organism pathway
Organism: Escherichia coli O78:H11:K80 H10407 (ETEC) (Prokaryotes > Bacteria > Enterobacteria > Escherichia)
The steps and any description are KEGG's general ones. This genome's genes are matched to them by orthology.

## Reaction sequence 1
1. Acetyl-[acyl-carrier protein] + Malonyl-[acyl-carrier protein] => Acetoacetyl-[acp]. Acetyl-[acyl-carrier protein] + Malonyl-[acyl-carrier protein] <=> Acetoacetyl-[acp] + CO2 + Acyl-carrier protein (R04355, EC 2.3.1.179, 2.3.1.41). Catalysed by 3-oxoacyl-[acyl-carrier-protein] synthase I: ETEC_2459, ETEC_3182; 3-oxoacyl-[acyl-carrier-protein] synthase II: ETEC_1160, ETEC_3185.
2. Acetoacetyl-[acp] <=> (3R)-3-Hydroxybutanoyl-[acyl-carrier protein]. (3R)-3-Hydroxybutanoyl-[acyl-carrier protein] + NADP+ <=> Acetoacetyl-[acp] + NADPH + H+ (R04533, EC 1.1.1.100). Catalysed by 3-oxoacyl-[acyl-carrier protein] reductase: ETEC_1158, ETEC_3184, ETEC_4557.
3. (3R)-3-Hydroxybutanoyl-[acyl-carrier protein] <=> But-2-enoyl-[acyl-carrier protein]. (3R)-3-Hydroxybutanoyl-[acyl-carrier protein] <=> But-2-enoyl-[acyl-carrier protein] + H2O (R04428, EC 4.2.1.59). Catalysed by 3-hydroxyacyl-[acyl-carrier protein] dehydratase / trans-2-decenoyl-[acyl-carrier protein] isomerase: ETEC_1024; 3-hydroxyacyl-[acyl-carrier-protein] dehydratase: ETEC_0175.
4. But-2-enoyl-[acyl-carrier protein] <=> Butyryl-[acp]. Butyryl-[acp] + NAD+ <=> But-2-enoyl-[acyl-carrier protein] + NADH + H+ (R04429, EC 1.3.1.9). Catalysed by enoyl-[acyl-carrier protein] reductase I: ETEC_1392. Alternatively: Butyryl-[acp] + NADP+ <=> But-2-enoyl-[acyl-carrier protein] + NADPH + H+ (R04430, EC 1.3.1.10). Catalysed by enoyl-[acyl-carrier protein] reductase I: ETEC_1392.
5. Butyryl-[acp] + Malonyl-[acyl-carrier protein] => 3-Oxohexanoyl-[acp]. Butyryl-[acp] + Malonyl-[acyl-carrier protein] <=> 3-Oxohexanoyl-[acp] + CO2 + Acyl-carrier protein (R04952, EC 2.3.1.179, 2.3.1.41). Catalysed by 3-oxoacyl-[acyl-carrier-protein] synthase I: ETEC_2459, ETEC_3182; 3-oxoacyl-[acyl-carrier-protein] synthase II: ETEC_1160, ETEC_3185.
6. 3-Oxohexanoyl-[acp] <=> (3R)-3-Hydroxyhexanoyl-[acyl-carrier protein]. (3R)-3-Hydroxyhexanoyl-[acyl-carrier protein] + NADP+ <=> 3-Oxohexanoyl-[acp] + NADPH + H+ (R04953, EC 1.1.1.100). Catalysed by 3-oxoacyl-[acyl-carrier protein] reductase: ETEC_1158, ETEC_3184, ETEC_4557.
7. (3R)-3-Hydroxyhexanoyl-[acyl-carrier protein] <=> trans-Hex-2-enoyl-[acp]. (3R)-3-Hydroxyhexanoyl-[acyl-carrier protein] <=> trans-Hex-2-enoyl-[acp] + H2O (R04954, EC 4.2.1.59). Catalysed by 3-hydroxyacyl-[acyl-carrier protein] dehydratase / trans-2-decenoyl-[acyl-carrier protein] isomerase: ETEC_1024; 3-hydroxyacyl-[acyl-carrier-protein] dehydratase: ETEC_0175.
8. trans-Hex-2-enoyl-[acp] <=> Hexanoyl-[acp]. Hexanoyl-[acp] + NAD+ <=> trans-Hex-2-enoyl-[acp] + NADH + H+ (R04955, EC 1.3.1.9). Catalysed by enoyl-[acyl-carrier protein] reductase I: ETEC_1392. Alternatively: Hexanoyl-[acp] + NADP+ <=> trans-Hex-2-enoyl-[acp] + NADPH + H+ (R04956, EC 1.3.1.10). Catalysed by enoyl-[acyl-carrier protein] reductase I: ETEC_1392.
9. Hexanoyl-[acp] + Malonyl-[acyl-carrier protein] => 3-Oxooctanoyl-[acp]. Hexanoyl-[acp] + Malonyl-[acyl-carrier protein] <=> 3-Oxooctanoyl-[acp] + CO2 + Acyl-carrier protein (R04957, EC 2.3.1.179, 2.3.1.41). Catalysed by 3-oxoacyl-[acyl-carrier-protein] synthase I: ETEC_2459, ETEC_3182; 3-oxoacyl-[acyl-carrier-protein] synthase II: ETEC_1160, ETEC_3185.
10. 3-Oxooctanoyl-[acp] <=> (3R)-3-Hydroxyoctanoyl-[acyl-carrier protein]. (3R)-3-Hydroxyoctanoyl-[acyl-carrier protein] + NADP+ <=> 3-Oxooctanoyl-[acp] + NADPH + H+ (R04536, EC 1.1.1.100). Catalysed by 3-oxoacyl-[acyl-carrier protein] reductase: ETEC_1158, ETEC_3184, ETEC_4557.
11. (3R)-3-Hydroxyoctanoyl-[acyl-carrier protein] <=> trans-Oct-2-enoyl-[acp]. (3R)-3-Hydroxyoctanoyl-[acyl-carrier protein] <=> trans-Oct-2-enoyl-[acp] + H2O (R04537, EC 4.2.1.59). Catalysed by 3-hydroxyacyl-[acyl-carrier protein] dehydratase / trans-2-decenoyl-[acyl-carrier protein] isomerase: ETEC_1024; 3-hydroxyacyl-[acyl-carrier-protein] dehydratase: ETEC_0175.
12. trans-Oct-2-enoyl-[acp] <=> Octanoyl-[acp]. Octanoyl-[acp] + NAD+ <=> trans-Oct-2-enoyl-[acp] + NADH + H+ (R04958, EC 1.3.1.9). Catalysed by enoyl-[acyl-carrier protein] reductase I: ETEC_1392. Alternatively: Octanoyl-[acp] + NADP+ <=> trans-Oct-2-enoyl-[acp] + NADPH + H+ (R04959, EC 1.3.1.10). Catalysed by enoyl-[acyl-carrier protein] reductase I: ETEC_1392.
13. Octanoyl-[acp] + Malonyl-[acyl-carrier protein] => 3-Oxodecanoyl-[acp]. Octanoyl-[acp] + Malonyl-[acyl-carrier protein] <=> 3-Oxodecanoyl-[acp] + CO2 + Acyl-carrier protein (R04960, EC 2.3.1.179, 2.3.1.41). Catalysed by 3-oxoacyl-[acyl-carrier-protein] synthase I: ETEC_2459, ETEC_3182; 3-oxoacyl-[acyl-carrier-protein] synthase II: ETEC_1160, ETEC_3185.
14. 3-Oxodecanoyl-[acp] <=> (3R)-3-Hydroxydecanoyl-[acyl-carrier protein]. (3R)-3-Hydroxydecanoyl-[acyl-carrier protein] + NADP+ <=> 3-Oxodecanoyl-[acp] + NADPH (R04534, EC 1.1.1.100). Catalysed by 3-oxoacyl-[acyl-carrier protein] reductase: ETEC_1158, ETEC_3184, ETEC_4557.
15. (3R)-3-Hydroxydecanoyl-[acyl-carrier protein] <=> trans-Dec-2-enoyl-[acp]. (3R)-3-Hydroxydecanoyl-[acyl-carrier protein] <=> trans-Dec-2-enoyl-[acp] + H2O (R04535, EC 4.2.1.59). Catalysed by 3-hydroxyacyl-[acyl-carrier protein] dehydratase / trans-2-decenoyl-[acyl-carrier protein] isomerase: ETEC_1024; 3-hydroxyacyl-[acyl-carrier-protein] dehydratase: ETEC_0175.
16. trans-Dec-2-enoyl-[acp] <=> Decanoyl-[acp]. Decanoyl-[acp] + NAD+ <=> trans-Dec-2-enoyl-[acp] + NADH + H+ (R04961, EC 1.3.1.9). Catalysed by enoyl-[acyl-carrier protein] reductase I: ETEC_1392. Alternatively: Decanoyl-[acp] + NADP+ <=> trans-Dec-2-enoyl-[acp] + NADPH + H+ (R04962, EC 1.3.1.10). Catalysed by enoyl-[acyl-carrier protein] reductase I: ETEC_1392.
17. Decanoyl-[acp] + Malonyl-[acyl-carrier protein] => 3-Oxododecanoyl-[acp]. Decanoyl-[acp] + Malonyl-[acyl-carrier protein] <=> 3-Oxododecanoyl-[acp] + CO2 + Acyl-carrier protein (R04963, EC 2.3.1.179, 2.3.1.41). Catalysed by 3-oxoacyl-[acyl-carrier-protein] synthase I: ETEC_2459, ETEC_3182; 3-oxoacyl-[acyl-carrier-protein] synthase II: ETEC_1160, ETEC_3185.
18. 3-Oxododecanoyl-[acp] <=> (3R)-3-Hydroxydodecanoyl-[acyl-carrier protein]. (3R)-3-Hydroxydodecanoyl-[acyl-carrier protein] + NADP+ <=> 3-Oxododecanoyl-[acp] + NADPH + H+ (R04964, EC 1.1.1.100). Catalysed by 3-oxoacyl-[acyl-carrier protein] reductase: ETEC_1158, ETEC_3184, ETEC_4557.
19. (3R)-3-Hydroxydodecanoyl-[acyl-carrier protein] <=> trans-Dodec-2-enoyl-[acp]. (3R)-3-Hydroxydodecanoyl-[acyl-carrier protein] <=> trans-Dodec-2-enoyl-[acp] + H2O (R04965, EC 4.2.1.59). Catalysed by 3-hydroxyacyl-[acyl-carrier protein] dehydratase / trans-2-decenoyl-[acyl-carrier protein] isomerase: ETEC_1024; 3-hydroxyacyl-[acyl-carrier-protein] dehydratase: ETEC_0175.
20. trans-Dodec-2-enoyl-[acp] <=> Dodecanoyl-[acyl-carrier protein]. Dodecanoyl-[acyl-carrier protein] + NAD+ <=> trans-Dodec-2-enoyl-[acp] + NADH + H+ (R04724, EC 1.3.1.9). Catalysed by enoyl-[acyl-carrier protein] reductase I: ETEC_1392. Alternatively: Dodecanoyl-[acyl-carrier protein] + NADP+ <=> trans-Dodec-2-enoyl-[acp] + NADPH + H+ (R04725, EC 1.3.1.10). Catalysed by enoyl-[acyl-carrier protein] reductase I: ETEC_1392.
21. Dodecanoyl-[acyl-carrier protein] + Malonyl-[acyl-carrier protein] => 3-Oxotetradecanoyl-[acp]. Dodecanoyl-[acyl-carrier protein] + Malonyl-[acyl-carrier protein] <=> 3-Oxotetradecanoyl-[acp] + CO2 + Acyl-carrier protein (R04726, EC 2.3.1.179, 2.3.1.41). Catalysed by 3-oxoacyl-[acyl-carrier-protein] synthase I: ETEC_2459, ETEC_3182; 3-oxoacyl-[acyl-carrier-protein] synthase II: ETEC_1160, ETEC_3185.
22. 3-Oxotetradecanoyl-[acp] <=> (3R)-3-Hydroxytetradecanoyl-[acyl-carrier protein]. (3R)-3-Hydroxytetradecanoyl-[acyl-carrier protein] + NADP+ <=> 3-Oxotetradecanoyl-[acp] + NADPH + H+ (R04566, EC 1.1.1.100). Catalysed by 3-oxoacyl-[acyl-carrier protein] reductase: ETEC_1158, ETEC_3184, ETEC_4557.
23. (3R)-3-Hydroxytetradecanoyl-[acyl-carrier protein] <=> trans-Tetradec-2-enoyl-[acp]. (3R)-3-Hydroxytetradecanoyl-[acyl-carrier protein] <=> trans-Tetradec-2-enoyl-[acp] + H2O (R04568, EC 4.2.1.59). Catalysed by 3-hydroxyacyl-[acyl-carrier protein] dehydratase / trans-2-decenoyl-[acyl-carrier protein] isomerase: ETEC_1024; 3-hydroxyacyl-[acyl-carrier-protein] dehydratase: ETEC_0175.
24. trans-Tetradec-2-enoyl-[acp] <=> Tetradecanoyl-[acp]. Tetradecanoyl-[acp] + NAD+ <=> trans-Tetradec-2-enoyl-[acp] + NADH + H+ (R04966, EC 1.3.1.9). Catalysed by enoyl-[acyl-carrier protein] reductase I: ETEC_1392. Alternatively: Tetradecanoyl-[acp] + NADP+ <=> trans-Tetradec-2-enoyl-[acp] + NADPH + H+ (R04967, EC 1.3.1.10). Catalysed by enoyl-[acyl-carrier protein] reductase I: ETEC_1392.
25. Tetradecanoyl-[acp] + Malonyl-[acyl-carrier protein] => 3-Oxohexadecanoyl-[acp]. Tetradecanoyl-[acp] + Malonyl-[acyl-carrier protein] <=> 3-Oxohexadecanoyl-[acp] + CO2 + Acyl-carrier protein (R04968, EC 2.3.1.179, 2.3.1.41). Catalysed by 3-oxoacyl-[acyl-carrier-protein] synthase I: ETEC_2459, ETEC_3182; 3-oxoacyl-[acyl-carrier-protein] synthase II: ETEC_1160, ETEC_3185.
26. 3-Oxohexadecanoyl-[acp] <=> (3R)-3-Hydroxypalmitoyl-[acyl-carrier protein]. (3R)-3-Hydroxypalmitoyl-[acyl-carrier protein] + NADP+ <=> 3-Oxohexadecanoyl-[acp] + NADPH + H+ (R04543, EC 1.1.1.100). Catalysed by 3-oxoacyl-[acyl-carrier protein] reductase: ETEC_1158, ETEC_3184, ETEC_4557.
27. (3R)-3-Hydroxypalmitoyl-[acyl-carrier protein] <=> trans-Hexadec-2-enoyl-[acp]. (3R)-3-Hydroxypalmitoyl-[acyl-carrier protein] <=> trans-Hexadec-2-enoyl-[acp] + H2O (R04544, EC 4.2.1.59). Catalysed by 3-hydroxyacyl-[acyl-carrier protein] dehydratase / trans-2-decenoyl-[acyl-carrier protein] isomerase: ETEC_1024; 3-hydroxyacyl-[acyl-carrier-protein] dehydratase: ETEC_0175.
28. trans-Hexadec-2-enoyl-[acp] <=> Hexadecanoyl-[acp]. Hexadecanoyl-[acp] + NAD+ <=> trans-Hexadec-2-enoyl-[acp] + NADH + H+ (R04969, EC 1.3.1.9). Catalysed by enoyl-[acyl-carrier protein] reductase I: ETEC_1392. Alternatively: Hexadecanoyl-[acp] + NADP+ <=> trans-Hexadec-2-enoyl-[acp] + NADPH + H+ (R04970, EC 1.3.1.10). Catalysed by enoyl-[acyl-carrier protein] reductase I: ETEC_1392.

## Reaction sequence 2 (genes listed for only part of it)
1. Acetyl-CoA <=> Malonyl-CoA. ATP + Acetyl-CoA + HCO3- <=> ADP + Orthophosphate + Malonyl-CoA (R00742, EC 6.4.1.2). Catalysed by acetyl-CoA carboxylase, biotin carboxylase subunit: ETEC_3515; acetyl-CoA carboxylase carboxyl transferase subunit alpha: ETEC_0180; acetyl-CoA carboxylase carboxyl transferase subunit beta: ETEC_2452; acetyl-CoA carboxylase biotin carboxyl carrier protein: ETEC_3514.
2. Malonyl-CoA => Malonyl-[acyl-carrier protein]. Malonyl-CoA + Acyl-carrier protein <=> CoA + Malonyl-[acyl-carrier protein] (R01626, EC 2.3.1.39). Catalysed by [acyl-carrier-protein] S-malonyltransferase: ETEC_1157.
3. From the substrate of step 1: Acetyl-CoA => Acetyl-[acyl-carrier protein]. Reaction R01624. No gene is listed for this step.
4. Acetyl-[acyl-carrier protein] + Malonyl-[acyl-carrier protein] => Acetoacetyl-[acp]. Reaction R04355 (ETEC_2459, ETEC_3182, ETEC_1160, ETEC_3185), as in step 1 of reaction sequence 1.
* Alternative to steps 3-4: Acetyl-CoA + Malonyl-[acyl-carrier protein] => Acetoacetyl-[acp]. Acetyl-CoA + Malonyl-[acyl-carrier protein] <=> Acetoacetyl-[acp] + CoA + CO2 (R10707, EC 2.3.1.180). Catalysed by 3-oxoacyl-[acyl-carrier-protein] synthase III: ETEC_1156.

## Further reactions
* Hexadecanoic acid => Palmitoyl-CoA. ATP + Hexadecanoic acid + CoA <=> AMP + Palmitoyl-CoA + Diphosphate (R01280, EC 6.2.1.3). Catalysed by long-chain-fatty-acid---CoA ligase: ETEC_1837.
* Acyl-[acyl-carrier protein] + Malonyl-[acyl-carrier protein] => 3-Oxoacyl-[acyl-carrier protein]. Acyl-[acyl-carrier protein] + Malonyl-[acyl-carrier protein] <=> 3-Oxoacyl-[acyl-carrier protein] + CO2 + Acyl-carrier protein (R02768, EC 2.3.1.179, 2.3.1.41). Catalysed by 3-oxoacyl-[acyl-carrier-protein] synthase I: ETEC_2459, ETEC_3182; 3-oxoacyl-[acyl-carrier-protein] synthase II: ETEC_1160, ETEC_3185.
* 3-Oxoacyl-[acyl-carrier protein] <=> (3R)-3-Hydroxyacyl-[acyl-carrier protein]. (3R)-3-Hydroxyacyl-[acyl-carrier protein] + NADP+ <=> 3-Oxoacyl-[acyl-carrier protein] + NADPH + H+ (R02767, EC 1.1.1.100). Catalysed by 3-oxoacyl-[acyl-carrier protein] reductase: ETEC_1158, ETEC_3184, ETEC_4557.
* (3R)-3-Hydroxyacyl-[acyl-carrier protein] <=> trans-2,3-Dehydroacyl-[acyl-carrier protein]. (3R)-3-Hydroxyacyl-[acyl-carrier protein] <=> trans-2,3-Dehydroacyl-[acyl-carrier protein] + H2O (R10208, EC 4.2.1.59). Catalysed by 3-hydroxyacyl-[acyl-carrier protein] dehydratase / trans-2-decenoyl-[acyl-carrier protein] isomerase: ETEC_1024; 3-hydroxyacyl-[acyl-carrier-protein] dehydratase: ETEC_0175.
* trans-2,3-Dehydroacyl-[acyl-carrier protein] <=> Acyl-[acyl-carrier protein]. Acyl-[acyl-carrier protein] + NAD+ <=> trans-2,3-Dehydroacyl-[acyl-carrier protein] + NADH + H+ (R01403, EC 1.3.1.9). Catalysed by enoyl-[acyl-carrier protein] reductase I: ETEC_1392.
* trans-2,3-Dehydroacyl-[acyl-carrier protein] <=> Acyl-[acyl-carrier protein]. Acyl-[acyl-carrier protein] + NADP+ <=> trans-2,3-Dehydroacyl-[acyl-carrier protein] + NADPH + H+ (R01404, EC 1.3.1.10). Catalysed by enoyl-[acyl-carrier protein] reductase I: ETEC_1392.
* Hexadecanoyl-[acp] + Malonyl-[acyl-carrier protein] => 3-Oxostearoyl-[acp]. Hexadecanoyl-[acp] + Malonyl-[acyl-carrier protein] <=> 3-Oxostearoyl-[acp] + Acyl-carrier protein + CO2 (R07762, EC 2.3.1.179, 2.3.1.41). Catalysed by 3-oxoacyl-[acyl-carrier-protein] synthase I: ETEC_2459, ETEC_3182; 3-oxoacyl-[acyl-carrier-protein] synthase II: ETEC_1160, ETEC_3185.
* 3-Oxostearoyl-[acp] <=> (3R)-3-Hydroxyoctadecanoyl-[acyl-carrier protein]. 3-Oxostearoyl-[acp] + NADPH + H+ <=> (3R)-3-Hydroxyoctadecanoyl-[acyl-carrier protein] + NADP+ (R07763, EC 1.1.1.100). Catalysed by 3-oxoacyl-[acyl-carrier protein] reductase: ETEC_1158, ETEC_3184, ETEC_4557.
* (3R)-3-Hydroxyoctadecanoyl-[acyl-carrier protein] <=> (2E)-Octadecenoyl-[acp]. (3R)-3-Hydroxyoctadecanoyl-[acyl-carrier protein] <=> (2E)-Octadecenoyl-[acp] + H2O (R07764, EC 2.3.1.-, 4.2.1.-). Catalysed by 3-hydroxyacyl-[acyl-carrier-protein] dehydratase: ETEC_0175.
* (2E)-Octadecenoyl-[acp] <=> Octadecanoyl-[acyl-carrier protein]. (2E)-Octadecenoyl-[acp] + NADH + H+ <=> Octadecanoyl-[acyl-carrier protein] + NAD+ (R07765, EC 1.3.1.9). Catalysed by enoyl-[acyl-carrier protein] reductase I: ETEC_1392.
* trans-Dec-2-enoyl-[acp] <=> cis-Dec-3-enoyl-[acp] (R07639, EC 5.3.3.14). Catalysed by 3-hydroxyacyl-[acyl-carrier protein] dehydratase / trans-2-decenoyl-[acyl-carrier protein] isomerase: ETEC_1024.
* Long-chain fatty acid => Long-chain acyl-CoA. ATP + Long-chain fatty acid + CoA <=> AMP + Diphosphate + Long-chain acyl-CoA (R00390, EC 6.2.1.3). Catalysed by long-chain-fatty-acid---CoA ligase: ETEC_1837.

This pathway is Fatty acid biosynthesis - Escherichia coli O78:H11:K80 H10407 (ETEC).
KEGG pathway elh00061
Class: Metabolism > Lipid metabolism

## Modules complete in this genome
* beta-Oxidation, acyl-CoA synthesis (M00086)
* Fatty acid biosynthesis, initiation (M00082)
* Fatty acid biosynthesis, elongation (M00083)
